One subsystem of iCre1355_hetero (FarukEfe/McMasterU-iGEM-2025-Modelling), a genome-scale metabolic model of Chlamydomonas reinhardtii: 12 reactions and 12 genes.

1. L-Cysteine:2-oxoglutarate aminotransferase, EC 2.6.1.1, 2.6.1.3
   L-Cysteine + 2-Oxoglutarate <-> Mercaptopyruvate + L-Glutamate  (mitochondria)
   Genes: Cre02.g097900.t1.2 or Cre09.g387726.t1.1 or Cre06.g257950.t1.2 or Cre02.g147302.t1.1

2. 3-Mercaptopyruvate:sulfite sulfurtransferase
   Mercaptopyruvate + HSO3- <-> Thiosulfate + Pyruvate  (mitochondria)
   Genes: Cre13.g607050.t1.2

3. O3-Acetyl-L-serine acetate-lyase (adding hydrogen sulfide), mitochondria, EC 2.5.1.47
   O-Acetyl-L-serine + Thiosulfate -> S-Sulfo-L-cysteine + Acetate + H+  (mitochondria)
   Genes: Cre16.g685550.t1.2 or Cre03.g172850.t1.2 or Cre08.g367600.t1.2

4. 3-sulfinopyruvate hydrolase (spontaneous), chloroplast, EC 3.13.1
   3-Sulfinopyruvate + H2O -> HSO3- + Pyruvate  (chloroplast)

5. 3-sulfinopyruvate hydrolase (spontaneous), mitochondria, EC 3.13.1
   3-Sulfinopyruvate + H2O -> HSO3- + Pyruvate  (mitochondria)

6. O3-Acetyl-L-serine acetate-lyase (adding hydrogen sulfide), cytosol, EC 2.5.1.47
   O-Acetyl-L-serine + Thiosulfate -> S-Sulfo-L-cysteine + Acetate + H+  (cytosol)
   Genes: Cre16.g664250.t1.2 or Cre16.g685550.t1.2 or Cre03.g172850.t1.2 or Cre08.g367600.t1.2 or Cre03.g144627.t1.1

7. O3-Acetyl-L-serine acetate-lyase (adding hydrogen sulfide), chloroplast, EC 2.5.1.47
   O-Acetyl-L-serine + Thiosulfate -> S-Sulfo-L-cysteine + Acetate + H+  (chloroplast)
   Genes: Cre16.g685550.t1.2 or Cre03.g172850.t1.2 or Cre03.g144627.t1.1

8. O-Succinyl-L-homoserine succinate-lyase (adding cysteine), EC 2.5.1.48
   O-Succinyl-L-homoserine + L-Cysteine -> L-Cystathionine + Succinate + H+  (chloroplast)
   Genes: Cre03.g144627.t1.1

9. O-Succinyl-L-homoserine succinate-lyase (deaminating;2-oxobutanoate-forming), EC 2.5.1.48, 4.2.99.9, 4.3.1
   O-Succinyl-L-homoserine + H2O -> 2-Oxobutanoate + Succinate + Ammonium + H+  (chloroplast)
   Genes: Cre03.g144627.t1.1

10. D-cysteine sulfide-lyase (deaminating; pyruvate-forming), mitochondria
   H2O + D-Cysteine -> H+ + Ammonium + Pyruvate + Hydrogen sulfide  (mitochondria)
   Genes: Cre07.g319320.t1.1 or Cre07.g319400.t1.2

11. D-cysteine sulfide-lyase (deaminating; pyruvate-forming), chloroplast
   H2O + D-Cysteine -> H+ + Ammonium + Pyruvate + Hydrogen sulfide  (chloroplast)
   Genes: Cre07.g319320.t1.1 or Cre07.g319400.t1.2

12. O-succinyl-L-homoserine succinate-lyase (adding hydrogen sulfide), EC 2.5.1.-, 2.5.1.48
   O-Succinyl-L-homoserine + Hydrogen sulfide -> L-Homocysteine + Succinate  (chloroplast)
   Genes: Cre03.g144627.t1.1

Genes: Cre02.g097900.t1.2, Cre09.g387726.t1.1, Cre06.g257950.t1.2, Cre02.g147302.t1.1, Cre13.g607050.t1.2, Cre16.g664250.t1.2, Cre16.g685550.t1.2, Cre03.g172850.t1.2, Cre08.g367600.t1.2, Cre03.g144627.t1.1, Cre07.g319320.t1.1, Cre07.g319400.t1.2

Subsystem: Cysteine and methionine metabolism